biotin biosynthesis from 8-amino-7-oxononanoate II in an organism or community that the file does not name
Subsystem of output_orthofinder_from_CFT073 (PaulineGHG/aucomana), a genome-scale metabolic model of an organism or community that the file does not name. It holds 3 reactions and 3 genes.

1. Putative dethiobiotin synthetase
   (7R,8S)-diaminononanoate + CO2 + ATP => dethiobiotin + phosphate + ADP + 3 H+  (cytosol)
   Genes: (SF0728) or (SF1614)

2. Biotin synthase
   S-adenosyl-L-methionine + a sulfurated + dethiobiotin + 2 a reduced [2Fe-2S] ferredoxin + H+ => an unsulfurated + 4,5-secobiotin + 5'-deoxyadenosine + L-methionine + 2 an oxidized [2Fe-2S] ferredoxin  (cytosol)
   Genes: SF0724

3. Biotin synthase
   S-adenosyl-L-methionine + 4,5-secobiotin => biotin + 5'-deoxyadenosine + L-methionine + H+  (cytosol)
   Genes: SF0724

Genes: SF0728, SF1614, SF0724